One subsystem of Generated by homology with MetaCyc database (JunGeng/Microbiota-D3), a genome-scale metabolic model of Eshraghiella crossota DSM 2876: 7 reactions and 6 genes.

1. cob(I)alamin-dependent methionine synthase, EC 2.1.1.13
   5-METHYL-THF-GLU-N + L-homocysteine => L-methionine + H4PteGlun  (system)
   Genes: NQ527_RS03535

2. serine hydroxymethyltransferase;5,10-methylenetetrahydrofolate:glycine hydroxymethyltransferase, EC 2.1.2.1
   L-serine + H4PteGlun <=> glycine + (-)CH2H4folate + H2O  (system)
   Genes: glyA

3. 5,10-methylenetetrahydrofolate reductase;methylene tetrahydrofolate reductase, EC 1.5.1.20
   (-)CH2H4folate + NADH + H+ => 5-METHYL-THF-GLU-N + NAD+  (system)
   Genes: metF

4. dTMP synthase;thymidylate synthase;5,10-methylenetetrahydrofolate:dUMP C-methyltransferase, EC 2.1.1.45
   dUMP + (-)CH2H4folate => DIHYDROFOLATE-GLU-N + dTMP  (system)
   Genes: thyA

5. NADP-dependent methylene tetrahydrofolate dehydrogenase;NADP+-dependent methylenetetrahydrofolate dehydrogenase;NADP-dependent methylenetetrahydrofolate dehydrogenase;5,10-methylenetetrahydrofolate:NADP+ oxidoreductase, EC 1.5.1.5
   (-)CH2H4folate + NADP+ <=> 5-10-METHENYL-THF-GLU-N + NADPH  (system)
   Genes: folD

6. methenyl tetrahydrofolate cyclohydrolase;methenyltetrahydrofolate cyclohydrolase;5,10-methenyltetrahydrofolate 5-hydrolase (decyclizing);5,10-methenyl-tetrahydropteroyl-[gamma-Glu] 5-hydrolase (decyclizing), EC 3.5.4.9
   5-10-METHENYL-THF-GLU-N + H2O <=> FORMYL-THF-GLU-N + H+  (system)
   Genes: folD

7. formate--tetrahydrofolate ligase;formate:tetrahydrofolate ligase;formyltetrahydrofolate synthetase;formate:tetrahydropteroylpolyglutamate ligase;formate-tetrahydrofolate ligase, EC 6.3.4.3
   ATP + formate + H4PteGlun <=> ADP + FORMYL-THF-GLU-N + phosphate  (system)
   Genes: NQ527_RS08400

Genes: NQ527_RS03535, glyA, NQ527_RS08400, metF, thyA, folD

Subsystem: folate transformations II